Glyoxylate and dicarboxylate metabolism in Escherichia coli MP021017 11
Subsystem of AGORA2 Escherichia coli MP021017 11, a genome-scale metabolic model of Escherichia coli MP021017 11, version 2.01. It holds 19 reactions and 39 genes.

reaction | equation | compartment | EC | gene rule | PMID
2H3OGL: 2-Hydroxy-3-oxoadipate glyoxylate-lyase (carboxylating) | 2-Hydroxy-3-oxoadipate + CO2 <=> 2-Oxoglutarate + glyoxylate + H+ | cytosol | - | ECMP02101711_RS11265 | -
GLXCL: glyoxalate carboligase | 2 glyoxylate + H+ => 2-Hydroxy-3-oxopropanoate + CO2 | cytosol | 4.1.1.47 | WP_001096881.1 or ECMP02101711_RS20275 | -
HPYRI: hydroxypyruvate isomerase | 3-hydroxypyruvate <=> 2-Hydroxy-3-oxopropanoate | cytosol | 5.3.1.22 | WP_000943556.1 or ECMP02101711_RS20270 or ECMP02101711_RS08810 | -
TRSAR: tartronate semialdehyde reductase irreversible | 2-Hydroxy-3-oxopropanoate + H+ + NADH => D-glycerate + NAD+ | cytosol | - | (WP_000765839.1 or ECMP02101711_RS20265 or WP_001303675.1 or ECMP02101711_RS06605) or (WP_000765839.1 or ECMP02101711_RS20265 or WP_001303675.1 or ECMP02101711_RS06605) | -
GLYCK2: Glycerate Kinase | ATP + D-glycerate => D-Glycerate 2-phosphate + ADP + H+ | cytosol | 2.7.1.165, 2.7.1.31 | ECMP02101711_RS10590 or WP_000789751.1 or ECMP02101711_RS14645 | -
TRSARry: tartronate semialdehyde reductase, NADP | 2-Hydroxy-3-oxopropanoate + H+ + NADPH <=> D-glycerate + NADP+ | cytosol | 1.1.1.60 | (WP_000765839.1 or ECMP02101711_RS20265 or WP_001303675.1 or ECMP02101711_RS06605) or (WP_000765839.1 or ECMP02101711_RS20265 or WP_001303675.1 or ECMP02101711_RS06605) | -
GLXO1: Glyoxylate Oxidase | glyoxylate + H2O + NAD+ => 2 H+ + NADH + oxalate(2-) | cytosol | - | WP_001359414.1 or WP_000115944.1 or WP_000153502.1 or WP_001075690.1 | -
FORMCOAT: Formyl-CoA transferase | formyl-CoA(4-) + H+ + oxalate(2-) => Formate + oxalyl-CoA | cytosol | 2.8.3.16 | WP_024197100.1 | -
FDH: Formate Dehydrogenase | Formate + NAD+ => CO2 + NADH | cytosol | 1.2.1.2 | ECMP02101711_RS15500 or (ECMP02101711_RS15515 or ECMP02101711_RS15510) or ECMP02101711_RS15505 or ECMP02101711_RS15365 or (ECMP02101711_RS02770 or ECMP02101711_RS02765) or ECMP02101711_RS02780 or ECMP02101711_RS02775 or ECMP02101711_RS02760 | -
GLXOR: Glyoxylate:NADP+ oxidoreductase (CoA-oxalylating) | CoA + glyoxylate + NADP+ <=> NADPH + oxalyl-CoA | cytosol | - | WP_071590950.1 | -
GLXS: Glyoxylate synthase, reversible | CoA + H+ + L-malate <=> Acetyl-CoA + glyoxylate + H2O | cytosol | 2.3.3.9 | 1116065.3.4568_44.peg | -
FORAHL: Formamide hydro-lyase | Formamide <=> hydrogen cyanide + H2O | cytosol | - | ECMP02101711_RS01390 | -
GCALDDr: Glycolaldehyde dehydrogenase | glycolaldehyde + H2O + NAD+ <=> glycolate + 2 H+ + NADH | cytosol | 1.2.1.21 | ECMP02101711_RS15770 | -
LCARS: lacaldehyde reductase (S-propane-1,2-diol forming) | H+ + (S)-lactaldehyde + NADH <=> (S)-propane-1,2-diol + NAD+ | cytosol | 1.1.1.77 | (WP_000013588.1 or ECMP02101711_RS08460) or (WP_000013588.1 or ECMP02101711_RS08460) | -
PGLYCP: Phosphoglycolate Phosphatase | 2-phosphonatoglycolate(3-) + H2O => glycolate + phosphate | cytosol | 3.1.3.18 | WP_000032691.1 or ECMP02101711_RS05380 | -
TARCGLYLi: (R,R)-tartrate carboxy-lyase (D-glycerate-forming), irreversible | H+ + L-tartrate => CO2 + D-glycerate | cytosol | - | ECMP02101711_RS13610 and ECMP02101711_RS13610 | -
TARTD: L(+)-tartrate dehydratase | L-tartrate => H2O + Oxaloacetate | cytosol | 4.2.1.32 | ECMP02101711_RS06900 or ECMP02101711_RS06905 | -
TARTRDH: tartrate dehydrogenase | NAD+ + L-tartrate <=> H+ + NADH + Oxaloglycolate | cytosol | 1.1.1.93 | (ECMP02101711_RS13610 and ECMP02101711_RS13610) or ECMP02101711_RS13610 | -
TARTRDH2: meso-Tartaric acid:NAD+ oxidoreductase | NAD+ + meso-Tartrate <=> H+ + NADH + Oxaloglycolate | cytosol | 1.1.1.93 | (ECMP02101711_RS13610 and ECMP02101711_RS13610) or ECMP02101711_RS13610 | -